Vitamin B6 metabolism in Borreliella afzelii HLJ01
Subsystem of KBase model GCF_000304735.1, a genome-scale metabolic model of Borreliella afzelii HLJ01. It holds 5 reactions and 2 genes.
The model file names no subsystems; reactions are grouped by the subsystem or pathway that their identifiers have in BiGG, VMH, KEGG or MetaCyc, so a group may be only a fragment of its pathway.

- H2O + NAD + D-Erythrose4-phosphate => NADH + 2 H+ + 4-Phosphoerythronate in the cytosol. D-erythrose 4-phosphate:NAD+ oxidoreductase (EC 1.2.1.72), encoded by BAFHLJ01_RS00270.
- ATP + Pyridoxal <=> ADP + Pyridoxal phosphate + H+ in the cytosol. ATP:pyridoxal 5'-phosphotransferase (EC 2.7.1.35), encoded by BAFHLJ01_RS03880.
- ATP + Pyridoxol <=> ADP + H+ + Pyridoxine phosphate in the cytosol. ATP:pyridoxine 5'-phosphotransferase (EC 2.7.1.-, 2.7.1.35), encoded by BAFHLJ01_RS03880.
- ATP + PM <=> ADP + H+ + Pyridoxamine phosphate in the cytosol. ATP:pyridoxal 5'-phosphotransferase (EC 2.7.1.35), encoded by BAFHLJ01_RS03880.
- L-Glutamine + Glyceraldehyde3-phosphate + D-Ribulose5-phosphate => 3 H2O + Phosphate + Pyridoxal phosphate + L-Glutamate + H+ in the cytosol. Pyridoxal 5-phosphate synthase, no gene assigned.